# Cardiolipin Biosynthesis CL(22:5(4Z,7Z,10Z,13Z,16Z)/18:1(9Z)/14:0/18:1(9Z)) (SMP0700507)

Organism: Rattus norvegicus
Category: Metabolite Pathway / Metabolic
Propagated by homology from SMP02412

## Summary
Cardiolipin (CL) is an important component of the inner mitochondrial membrane where it constitutes about 20% of the total lipid composition. It is essential for the optimal function of numerous enzymes that are involved in mitochondrial energy metabolism (Wikipedia). Cardiolipin biosynthesis occurs mainly in the mitochondria, but there also exists an alternative synthesis route for CDP-diacylglycerol that takes place in the endoplasmic reticulum. This second route may supplement this pathway. All membrane-localized enzymes are coloured dark green in the image. First, dihydroxyacetone phosphate (or glycerone phosphate) from glycolysis is used by the cytosolic enzyme glycerol-3-phosphate dehydrogenase [NAD(+)] to synthesize sn-glycerol 3-phosphate. Second, the mitochondrial outer membrane enzyme glycerol-3-phosphate acyltransferase esterifies an acyl-group to the sn-1 position of sn-glycerol 3-phosphate to form 1-acyl-sn-glycerol 3-phosphate (lysophosphatidic acid or LPA). Third, the enzyme 1-acyl-sn-glycerol-3-phosphate acyltransferase converts LPA into phosphatidic acid (PA or 1,2-diacyl-sn-glycerol 3-phosphate) by esterifying an acyl-group to the sn-2 position of the glycerol backbone. PA is then transferred to the inner mitochondrial membrane to continue cardiolipin synthesis. Fourth, magnesium-dependent phosphatidate cytidylyltransferase catalyzes the conversion of PA into CDP-diacylglycerol. Fifth, CDP-diacylglycerol--glycerol-3-phosphate 3-phosphatidyltransferase synthesizes phosphatidylglycerophosphate (PGP). Sixth, phosphatidylglycerophosphatase and protein-tyrosine phosphatase dephosphorylates PGP to form phosphatidylglycerol (PG). Last, cardiolipin synthase catalyzes the synthesis of cardiolipin by transferring a phosphatidyl group from a second CDP-diacylglycerol to PG. It requires a divalent metal cation cofactor.

## References
PMID 15057822, PMID 22673903, PMID 15489334, PMID 15632090